pyruvate fermentation to isobutanol (engineered) in an organism or community that the file does not name
Subsystem of MGYG000311580.gff (ParkinsonLab/ChickenGIT_modeling), a genome-scale metabolic model of an organism or community that the file does not name. It holds 36 reactions and 6 genes.

1. Ethanol:NAD+ oxidoreductase (rxn00543_c0), EC 1.1.1.1
   NAD + Ethanol ⇌ H+ + NADH + Acetaldehyde  (cytosol)
   Genes: MGYG000311580_15_29654_27033

2. Glycerol:NAD+ oxidoreductase (rxn00763_c0), EC 1.1.1.1
   NAD + Glycerol ⇌ H+ + NADH + D-Glyceraldehyde  (cytosol)
   Genes: MGYG000311580_15_29654_27033 or MGYG000311580_16_42702_41866

3. Retinol:NAD+ oxidoreductase (rxn01530_c0), EC 1.1.1.1
   NAD + Retinol ⇌ H+ + NADH + Retinal  (cytosol)
   Genes: MGYG000311580_15_29654_27033

4. Propane-1,3-diol:NAD+ 1-oxidoreductase (rxn01710_c0), EC 1.1.1.1
   H+ + NADH + Propanal ⇌ NAD + Optal  (cytosol)
   Genes: MGYG000311580_15_29654_27033 or MGYG000311580_24_28456_27317

5. Phenylethylalcohol:NAD+ oxidoreductase (rxn01902_c0), EC 1.1.1.1
   NAD + 2-phenylethanol ⇌ H+ + NADH + alpha-Tolualdehyde  (cytosol)
   Genes: MGYG000311580_15_29654_27033

6. 4-Hydroxyphenylethanol:NAD+ oxidoreductase (rxn02996_c0), EC 1.1.1.1
   NAD + Tyrosol ⇌ H+ + NADH + 4-Hydroxyphenylacetaldehyde  (cytosol)
   Genes: MGYG000311580_15_29654_27033

7. rxn03282 (rxn03282_c0), EC 1.1.1.1
   NAD + 5beta-Cholestane-3alpha,7alpha,26-triol ⇌ H+ + NADH + 3alpha,7alpha-Dihydroxy-5beta-cholestan-26-al  (cytosol)
   Genes: MGYG000311580_15_29654_27033

8. 3,4-Dihydroxyphenylethyleneglycol:NAD+ oxidoreductase (rxn03333_c0), EC 1.1.1.1
   NAD + 3,4-Dihydroxyphenylethyleneglycol ⇌ H+ + NADH + 3,4-Dihydroxymandelaldehyde  (cytosol)
   Genes: MGYG000311580_15_29654_27033

9. 3-Methylbutanol:NAD(P) oxidoreductase (rxn03955_c0), EC 1.1.1.1
   NAD + Isoamyl alcohol ⇌ H+ + NADH + 3-Methylbutanal  (cytosol)
   Genes: MGYG000311580_15_29654_27033

10. 1-hydroxymethylnaphthalene:NAD+ oxidoreductase (rxn04726_c0), EC 1.1.1.1
   NAD + 1-Naphthalenemethanol ⇌ H+ + NADH + 1-Naphthaldehyde  (cytosol)
   Genes: MGYG000311580_15_29654_27033

11. (2-naphthyl)methanol:NAD+ oxidoreductase (rxn04736_c0), EC 1.1.1.1
   NAD + (2-Naphthyl)methanol ⇌ H+ + NADH + 2-Naphthaldehyde  (cytosol)
   Genes: MGYG000311580_15_29654_27033

12. Trichloroethanol:NAD+ oxidoreductase (rxn04908_c0), EC 1.1.1.1
   H+ + NADH + Chloral hydrate → H2O + NAD + Trichloroethanol  (cytosol)
   Genes: MGYG000311580_15_29654_27033

13. alcophosphamide:NAD+ oxidoreductase (rxn11809_c0), EC 1.1.1.1
   H+ + NADH + Aldophosphamide ⇌ NAD + Alcophosphamide  (cytosol)
   Genes: MGYG000311580_15_29654_27033

14. 2-phenyl-1,3-propanediol monocarbamate:NAD+ oxidoreductase (rxn11834_c0), EC 1.1.1.1
   NAD + 2-Phenyl-1,3-propanediol monocarbamate ⇌ H+ + NADH + 3-Carbamoyl-2-phenylpropionaldehyde  (cytosol)
   Genes: MGYG000311580_15_29654_27033

15. 4-hydroxy-5-phenyltetrahydro-1,3-oxazin-2-one:NAD+ oxidoreductase (rxn11838_c0), EC 1.1.1.1
   NAD + 4-Hydroxy-5-phenyltetrahydro-1,3-oxazin-2-one ⇌ H+ + NADH + 5-Phenyl-1,3-oxazinane-2,4-dione  (cytosol)
   Genes: MGYG000311580_15_29654_27033

16. trans-3-Chloro-2-propene-1-ol:NAD+ oxidoreductase (rxn14054_c0), EC 1.1.1.1
   NAD + trans-3-Chloro-2-propene-1-ol ⇌ H+ + NADH + 3-Chloroallyl aldehyde  (cytosol)
   Genes: MGYG000311580_15_29654_27033

17. cis-3-Chloro-2-propene-1-ol:NAD+ oxidoreductase (rxn14089_c0), EC 1.1.1.1
   NAD + cis-3-Chloro-2-propene-1-ol ⇌ H+ + NADH + cis-3-Chloroallyl aldehyde  (cytosol)
   Genes: MGYG000311580_15_29654_27033

18. (R)-2,3-Dihydroxy-3-methylbutanoate:NADP+ oxidoreductase (isomerizing) (rxn15466_c0), EC 1.1.1.86, 1.1.1.89
   NADP + (2R)-2,3-dihydroxy-3-methylbutanoate ⇌ H+ + NADPH + (2S)-2-hydroxy-2-methyl-3-oxobutanoate  (cytosol)
   Genes: MGYG000311580_5_58916_57918

19. (S)-2-Acetolactate pyruvate-lyase (carboxylating) (rxn15491_c0), EC 2.2.1.6, 4.1.3.18
   TPP + (2S)-2-hydroxy-2-methyl-3-oxobutanoate ⇌ Pyruvate + 2-Hydroxyethyl-ThPP  (cytosol)
   Genes: MGYG000311580_23_5300_6961

20. pyruvate:pyruvate acetaldehydetransferase (decarboxylating) (rxn00003_c0), EC 2.2.1.6, 4.1.3.18
   2 Pyruvate + H+ → CO2 + ALCTT  (cytosol)
   Genes: MGYG000311580_23_5300_6961

21. 2-Acetolactate pyruvate-lyase (carboxylating) (rxn02185_c0), EC 2.2.1.6, 4.1.3.18
   ALCTT + TPP ⇌ Pyruvate + 2-Hydroxyethyl-ThPP  (cytosol)
   Genes: MGYG000311580_23_5300_6961

22. pyruvate:thiamin diphosphate acetaldehydetransferase (decarboxylating) (rxn00011_c0), EC 2.2.1.6, 4.1.3.18
   Pyruvate + H+ + TPP → CO2 + 2-Hydroxyethyl-ThPP  (cytosol)
   Genes: MGYG000311580_23_5300_6961

23. (S)-2-Aceto-2-hydroxybutanoate pyruvate-lyase (carboxylating) (rxn03194_c0), EC 2.2.1.6, 4.1.3.18
   2-Hydroxyethyl-ThPP + 2-Oxobutyrate ⇌ TPP + 2-Aceto-2-hydroxybutanoate  (cytosol)
   Genes: MGYG000311580_23_5300_6961

24. (S)-2-Aceto-2-hydroxybutanoate:NADP+ oxidoreductase (isomerizing) (rxn03436_c0), EC 1.1.1.86, 1.1.1.89
   2-Aceto-2-hydroxybutanoate ⇌ (R)-3-Hydroxy-3-methyl-2-oxopentanoate  (cytosol)
   Genes: MGYG000311580_5_58916_57918

25. (R)-2,3-Dihydroxy-3-methylpentanoate:NADP+ oxidoreductase (isomerizing) (rxn03435_c0), EC 1.1.1.86, 1.1.1.89
   NADP + 2,3-Dihydroxy-3-methylvalerate ⇌ H+ + NADPH + (R)-3-Hydroxy-3-methyl-2-oxopentanoate  (cytosol)
   Genes: MGYG000311580_5_58916_57918

26. ketol-acid reductoisomerase (2-Acetolactate) (rxn08764_c0), EC 1.1.1.86, 1.1.1.89
   H+ + NADPH + 2-Aceto-2-hydroxybutanoate ⇌ NADP + 2,3-Dihydroxy-3-methylvalerate  (cytosol)
   Genes: MGYG000311580_5_58916_57918

27. (R)-2,3-Dihydroxy-3-methylpentanoate hydro-lyase (rxn03437_c0), EC 4.2.1.9
   2,3-Dihydroxy-3-methylvalerate → H2O + 3MOP  (cytosol)
   Genes: MGYG000311580_23_8070_9722

28. (3S)-3-Methyl-2-oxopentanoate carboxy-lyase (rxn02748_c0), EC 4.1.1.72
   H+ + 3MOP → CO2 + 2-Methylbutanal  (cytosol)

29. dihydroxy-acid dehydratase (2,3-dihydroxy-3-methylpentanoate) (rxn09889_c0), EC 4.2.1.9
   2,3-Dihydroxy-3-methylvalerate → H2O + (R)-2-Oxo-3-methylpentanoate  (cytosol)
   Genes: MGYG000311580_23_8070_9722

30. pyruvate:2-oxobutanoate acetaldehydetransferase (decarboxylating) (rxn08043_c0), EC 2.2.1.6, 4.1.3.18
   Pyruvate + H+ + 2-Oxobutyrate → CO2 + 2-Aceto-2-hydroxybutanoate  (cytosol)
   Genes: MGYG000311580_23_5300_6961

31. pyruvate:pyruvate acetaldehydetransferase (decarboxylating) (rxn15021_c0), EC 2.2.1.6, 4.1.3.18
   2 Pyruvate + H+ → CO2 + (2S)-2-hydroxy-2-methyl-3-oxobutanoate  (cytosol)
   Genes: MGYG000311580_23_5300_6961

32. (S)-2-Acetolactate methylmutase (rxn15511_c0), EC 1.1.1.86, 1.1.1.89
   (2S)-2-hydroxy-2-methyl-3-oxobutanoate ⇌ 2-Oxo-3-hydroxyisovalerate  (cytosol)
   Genes: MGYG000311580_5_58916_57918

33. (R)-2,3-Dihydroxy-3-methylbutanoate:NADP+ oxidoreductase (isomerizing) (rxn03068_c0), EC 1.1.1.86, 1.1.1.89
   NADP + 2,3-Dihydroxy-isovalerate ⇌ H+ + NADPH + 2-Oxo-3-hydroxyisovalerate  (cytosol)
   Genes: MGYG000311580_5_58916_57918

34. 2,3-Dihydroxy-3-methylbutanoate:NADP+ oxidoreductase (isomerizing) (rxn02186_c0), EC 1.1.1.86, 1.1.1.89
   ALCTT + H+ + NADPH → NADP + 2,3-Dihydroxy-isovalerate  (cytosol)
   Genes: MGYG000311580_5_58916_57918

35. 2,3-Dihydroxy-3-methylbutanoate hydro-lyase (rxn00898_c0), EC 4.2.1.9
   2,3-Dihydroxy-isovalerate → H2O + 3-Methyl-2-oxobutanoate  (cytosol)
   Genes: MGYG000311580_23_8070_9722

36. (R)-2,3-Dihydroxy-3-methylbutanoate hydro-lyase (rxn15467_c0), EC 4.2.1.9
   (2R)-2,3-dihydroxy-3-methylbutanoate → H2O + 3-Methyl-2-oxobutanoate  (cytosol)
   Genes: MGYG000311580_23_8070_9722